Retinol metabolism in Chlamydomonas reinhardtii
Subsystem of Model Exported from COBRA Toolbox (arendma/COMMIT), a genome-scale metabolic model of Chlamydomonas reinhardtii. It holds 16 reactions and 15 genes.

- beta-Carotene + O2 => 2 all-trans-Retinal in the chloroplast. beta-carotene 15,15'-monooxygenase (EC 1.13.11.63, 1.14.99.36), encoded by Cre02.g073900.t1.1.
- NAD+ + 11-cis-Retinol <=> H+ + NADH + 11-cis-Retinal in the eyespot. 11-cis-retinol:NAD oxidoreductase (EC 1.1.1.315), no gene assigned.
- NADP+ + 11-cis-Retinol <=> H+ + NADPH + 11-cis-Retinal in the eyespot. 11-cis-retinol: NADP oxidoreductase (EC 1.1.1.-), no gene assigned.
- 2 H+ + 11-cis-Retinal => H2O + Rhodopsin in the eyespot. rhodopsin retinyltransferase (spontaneous), encoded by Cre01.g002500.t1.2 or Cre14.g611300.t1.1 or Cre02.g074150.t1.1 or Cre02.g074150.t2.1 or Cre02.g085257.t1.2 or Cre11.g467678.t1.1.
- 1.6 photon (451 to 526 nm, blue/green) + Rhodopsin => Bathorhodopsin in the eyespot. rhodopsin photoisomerase (spontaneous, light-requiring), encoded by Cre01.g002500.t1.2 or Cre14.g611300.t1.1 or Cre02.g074150.t1.1 or Cre02.g074150.t2.1 or Cre02.g085257.t1.2 or Cre11.g467678.t1.1.
- Bathorhodopsin => Lumirhodopsin in the eyespot. bathorhodopsin isomerase (spontaneous), encoded by Cre01.g002500.t1.2 or Cre14.g611300.t1.1 or Cre02.g074150.t1.1 or Cre02.g074150.t2.1 or Cre02.g085257.t1.2 or Cre11.g467678.t1.1.
- Lumirhodopsin => Metarhodopsin in the eyespot. lumirhodopsin isomerase (spontaneous), encoded by Cre01.g002500.t1.2 or Cre14.g611300.t1.1 or Cre02.g074150.t1.1 or Cre02.g074150.t2.1 or Cre02.g085257.t1.2 or Cre11.g467678.t1.1.
- H2O + Metarhodopsin => 2 H+ + all-trans-Retinal in the eyespot. metarhodopsin hydrolase (spontaneous), encoded by Cre01.g002500.t1.2 or Cre14.g611300.t1.1 or Cre02.g074150.t1.1 or Cre02.g074150.t2.1 or Cre02.g085257.t1.2 or Cre11.g467678.t1.1.
- H+ + NADH + all-trans-Retinal <=> NAD+ + all-trans-Retinol in the eyespot. retinol:NAD oxidoreductase (EC 1.1.1.1, 1.1.1.105), no gene assigned.
- H+ + NADPH + all-trans-Retinal <=> NADP+ + all-trans-Retinol in the eyespot. retinol: NADP oxidoreductase (EC 1.1.1.-, 1.1.1.300), no gene assigned.
- Acetyl-CoA + all-trans-Retinol => CoA + all-trans-Retinyl acetate in the eyespot. acetyl-CoA:retinol O-acyltransferase, encoded by Cre01.g045903.t1.1 or Cre12.g557750.t1.1 or Cre03.g205050.t1.2 or Cre09.g386912.t1.1 or Cre06.g299050.t1.2.
- H2O + all-trans-Retinyl acetate => Acetate + H+ + 11-cis-Retinol in the eyespot. all-trans-retinyl ester isomerohydrolase (acetate-utilizing), encoded by Cre02.g073900.t1.1.
- Palmitoyl-CoA (n-C16:0CoA) + 11-cis-Retinol => CoA + 11-cis-Retinyl palmitate in the eyespot. palmitoyl-CoA:retinol O-acyltransferase (cis-retinol) (EC 2.3.1.76), encoded by Cre01.g045903.t1.1 or Cre12.g557750.t1.1 or Cre03.g205050.t1.2 or Cre09.g386912.t1.1 or Cre06.g299050.t1.2.
- H+ + NADPH + all-trans-Retinol => all-trans-13,14-Dihydroretinol + NADP+ in the eyespot. retinol saturase, encoded by Cre16.g674950.t1.2 or Cre16.g651923.t1.2 or Cre09.g407200.t1.2.
- Palmitoyl-CoA (n-C16:0CoA) + all-trans-Retinol => CoA + all-trans-Retinyl palmitate in the eyespot. palmitoyl-CoA:retinol O-acyltransferase (trans-retinol) (EC 2.3.1.76), encoded by Cre01.g045903.t1.1 or Cre12.g557750.t1.1 or Cre03.g205050.t1.2 or Cre09.g386912.t1.1 or Cre06.g299050.t1.2.
- H2O + all-trans-Retinyl palmitate => H+ + Hexadecanoate (n-C16:0) + 11-cis-Retinol in the eyespot. all-trans-retinyl ester isomerohydrolase (palmitate-utilizing), encoded by Cre02.g073900.t1.1.